Fructose and mannose metabolism in Bacillus wiedmannii BAG5X2 1
Subsystem of AGORA2 Bacillus wiedmannii BAG5X2 1, a genome-scale metabolic model of Bacillus wiedmannii BAG5X2 1, version 2.01. It holds 5 reactions and 7 genes.

1. D-Fructose 1-Phosphate D-Glyceraldehyde-3-Phosphate-Lyase (FBA2), EC 4.1.2.13
   D-Fructose 1-phosphate <=> Dihydroxyacetone phosphate + D-Glyceraldehyde  (cytosol)
   Genes: Bacillus_wiedmannii_BAG5X2_1__.RAST.CDS.3490 or Bacillus_wiedmannii_BAG5X2_1__.RAST.CDS.5169
   Rhea 30854; KEGG R02568; MetaNetX MNXR99460

2. mannose-1-phosphate guanylyltransferase (MAN1PT), EC 2.7.7.13
   GTP + H+ + D-Mannose 1-phosphate => GDP-alpha-D-mannose(2-) + Diphosphate  (cytosol)
   Genes: Bacillus_wiedmannii_BAG5X2_1__.RAST.CDS.638
   Rhea 15232; KEGG R00885; MetaNetX MNXR101375

3. Mannose-1-Phosphate Guanylyltransferase (GDP) (MAN1PT2), EC 2.7.7.22
   GDP + H+ + D-Mannose 1-phosphate => GDP-alpha-D-mannose(2-) + phosphate  (cytosol)
   Genes: Bacillus_wiedmannii_BAG5X2_1__.RAST.CDS.5243
   Rhea 12908; KEGG R00883; MetaNetX MNXR101376

4. Phosphomannomutase (PMANM), EC 5.4.2.8
   D-Mannose 1-phosphate <=> D-Mannose 6-phosphate  (cytosol)
   Genes: Bacillus_wiedmannii_BAG5X2_1__.RAST.CDS.638
   Rhea 11143; KEGG R01818; MetaNetX MNXR101729

5. Mannose-6-Phosphate Isomerase (MAN6PI), EC 5.3.1.8
   D-Mannose 6-phosphate <=> D-Fructose 6-phosphate  (cytosol)
   Genes: Bacillus_wiedmannii_BAG5X2_1__.RAST.CDS.2172 or Bacillus_wiedmannii_BAG5X2_1__.RAST.CDS.5244 or Bacillus_wiedmannii_BAG5X2_1__.RAST.CDS.5255
   KEGG R01819; MetaNetX MNXR101382